One subsystem of AGORA2 Escherichia coli 96 0427, a genome-scale metabolic model of Escherichia coli 96 0427, version 2.01: 9 reactions and 15 genes.

reaction | equation | compartment | EC | gene rule | PMID
3, 4-Dihydroxyphenylethyleneglycol:NAD+ Oxidoreductase | 3,4-Dihydroxymandelaldehyde + H+ + NADH <=> 3,4-Dihydroxyphenylethyleneglycol + NAD+ | cytosol | 1.1.1.1 | BB96_RS15095 or BB96_RS04145 or BB96_RS16590 or BB96_RS00680 or BB96_RS22530 | -
Gentisate:oxygen 1,2-oxidoreductase (decyclizing) | 2,5-dihydroxybenzoate + O2 <=> H+ + Maleylpyruvate | cytosol | - | BB96_RS11245 or WP_000131688.1 | -
3-Maleylpyruvate cis-trans-isomerase | Maleylpyruvate <=> 3-Fumarylpyruvate | cytosol | - | WP_000861334.1 | -
Arogenate dehydrogenase (NAD+) | L-Arogenate + NAD+ <=> CO2 + NADH + L-tyrosine | cytosol | 1.3.1.43 | 1005411.3.3380_10_23.peg | -
2-iminoacetate synthase | S-Adenosyl-L-methionine + NADPH + L-tyrosine <=> 5-Deoxyadenosine + H+ + Iminoglycine + L-methionine + NADP+ + p-Cresol | cytosol | - | 1005411.3.4884.peg | -
Tyrosine Transaminase | 2-Oxoglutarate + L-tyrosine <=> 3-(4-hydroxyphenyl)pyruvate + L-glutamate | cytosol | 2.6.1.1, 2.6.1.5, 2.6.1.57, 2.6.1.9 | 1005411.3.1119_16_21.peg or 1005411.3.1119_16_21.peg or 1005411.3.2707_20.peg or 1005411.3.4955_16.peg | -
4-Hydroxyphenylpyruvate:oxygen oxidoreductase (decarboxylating) | 2 3-(4-hydroxyphenyl)pyruvate + O2 => 2 4-hydroxyphenylacetate + 2 CO2 | cytosol | - | WP_000815358.1 | -
prephenate dehydrogenase | NAD+ + Prephenate => 3-(4-hydroxyphenyl)pyruvate + CO2 + NADH | cytosol | 1.3.1.12 | 1005411.3.3380_10_23.peg | -
PrephenateNADP+ oxidoreductase(decarboxylating) | NADP+ + Prephenate => 3-(4-hydroxyphenyl)pyruvate + CO2 + NADPH | cytosol | 1.3.1.13 | BB96_RS08930 | -

Subsystem: Tyrosine metabolism